Ubiquinone and other terpenoid-quinone biosynthesis in Escherichia coli 174750
Subsystem of AGORA2 Escherichia coli 174750, a genome-scale metabolic model of Escherichia coli 174750, version 2.01. It holds 28 reactions and 17 genes.

- 2-Octaprenyl-3-methyl-6-methoxy-1,4-benzoquinone + NADPH + O2 → H2O + NADP+ + 2-Octaprenyl-3-methyl-5-hydroxy-6-methoxy-1,4-benzoquinone in the cytosol. oxidoreductase (EC 1.14.13.-), encoded by 1125634.3.1166_16.peg. MetaNetX MNXR60025.
- S-Adenosyl-L-methionine + 2-Octaprenyl-3-methyl-5-hydroxy-6-methoxy-1,4-benzoquinone ⇌ S-Adenosyl-L-homocysteine + Ubiquinone-8 in the cytosol. 3-demethylubiquinone-9 3-o-methyltransferase (EC 2.1.1.64), encoded by 1125634.3.2801_11.peg or 1125634.3.2801_11.peg. MetaNetX MNXR85363.
- S-Adenosyl-L-homocysteine + Menaquinol 7 + NADP+ → 2-Demethylmenaquinone 7 + S-Adenosyl-L-methionine + NADPH in the cytosol. S-adenosylmethione,2-demthylmenaquinone methyltransferase (menaquinone 7), no gene assigned. MetaNetX MNXR93929.
- 2-Demethylmenaquinone 7 + CO2 + NADH + Diphosphate → 1,4-Dihydroxy-2-naphthoate + all-trans-Heptaprenyl diphosphate + NAD+ in the cytosol. 1,4-dihydroxy-2-naphthoate polyprenyltransferase (EC 2.5.1.74), no gene assigned. MetaNetX MNXR79883.
- 1,4-Dihydroxy-2-naphthoate + all-trans-Octaprenyl diphosphate → 2-Demethylmenaquinone 8 + CO2 + H+ + Diphosphate in the cytosol. 1,4-dihydroxy-2-naphthoate octaprenyltransferase, encoded by 1125634.3.4716.peg.
- 2-Demethylmenaquinone 8 + S-Adenosyl-L-methionine ⇌ S-Adenosyl-L-homocysteine + H+ + Menaquinone 8 in the cytosol. S-adenosylmethione:2-demthylmenaquinone methyltransferase (menaquinone 8), encoded by 1125634.3.4623.peg. MetaNetX MNXR68360.
- 1,4-Dihydroxy-2-naphthoate + H+ + all-trans-Octaprenyl diphosphate → 2-Demethylmenaquinol 8 + CO2 + Diphosphate in the cytosol. 1,4-dihydroxy-2-naphthoate octaprenyltransferase (EC 2.5.1.74), no gene assigned. MetaNetX MNXR55224.
- 2-Demethylmenaquinol 8 + S-Adenosyl-L-methionine → S-Adenosyl-L-homocysteine + H+ + Menaquinol 8 in the cytosol. S-adenosylmethione:2-demthylmenaquinole methyltransferase (menaquinone 8) (EC 2.1.1.163), no gene assigned. MetaNetX MNXR710.
- 2-Octaprenyl-3-methyl-5-hydroxy-6-methoxy-1,4-benzoquinol + S-Adenosyl-L-methionine → S-Adenosyl-L-homocysteine + H+ + Ubiquinol-8 in the cytosol. 3-Dimethylubiquinonol 3-methyltransferase (EC 2.1.1.64), no gene assigned. MetaNetX MNXR1632.
- 2-Octaprenyl-6-hydroxyphenol + S-Adenosyl-L-methionine → 2-Octaprenyl-6-methoxyphenol + S-Adenosyl-L-homocysteine + H+ in the cytosol. 2-octaprenyl-6-hydroxyphenol methylase (EC 2.1.1.222, 2.1.1.64), encoded by 1125634.3.2801_11.peg or 1125634.3.2801_11.peg. MetaNetX MNXR3953.
- 2-Octaprenyl-6-methoxyphenol + O2 → 2-Octaprenyl-6-methoxy-1,4-benzoquinone + H2O in the cytosol. 2-octaprenyl-6-methoxyphenol hydroxylase (EC 1.14.13.-), encoded by 1125634.3.3572.peg. MetaNetX MNXR80794.
- 2-Octaprenyl-6-methoxyphenol + 2 ATP + 3 H2O + NAD+ → 2-Octaprenyl-6-methoxy-1,4-benzoquinol + 2 ADP + 3 H+ + NADH + 2 phosphate in the cytosol. 2-octaprenyl-6-methoxyphenol hydroxylase (anaerobic) (EC 1.14.13.-), no gene assigned.
- 2-Octaprenyl-6-methoxy-1,4-benzoquinol + S-Adenosyl-L-methionine → 2-Octaprenyl-3-methyl-6-methoxy- 1,4-benzoquinol + S-Adenosyl-L-homocysteine + H+ in the cytosol. 2-Octaprenyl-6-methoxy-benzoquinol methylase (EC 2.1.1.201), no gene assigned. MetaNetX MNXR69584.
- 2-Octaprenyl-3-methyl-6-methoxy- 1,4-benzoquinol + 2 ATP + 3 H2O + NAD+ → 2-Octaprenyl-3-methyl-5-hydroxy-6-methoxy-1,4-benzoquinol + 2 ADP + 3 H+ + NADH + 2 phosphate in the cytosol. 2-Octaprenyl-3-methyl-6-methoxy-1,4-benzoquinol hydroxylase (anaerobic) (EC 1.14.13.-), no gene assigned. MetaNetX MNXR69587.
- chorismate → 4-hydroxybenzoate + Pyruvate in the cytosol. Chorismate pyruvate lyase (EC 4.1.3.40), encoded by 1125634.3.4835_1.peg. MetaNetX MNXR1161.
- 4-hydroxybenzoate + all-trans-Octaprenyl diphosphate → 3-Octaprenyl-4-hydroxybenzoate + Diphosphate in the cytosol. Hydroxybenzoate octaprenyltransferase (EC 2.5.1.39), encoded by 1125634.3.4836_4.peg. MetaNetX MNXR55621.
- 3-Octaprenyl-4-hydroxybenzoate + H+ → 2-Octaprenylphenol + CO2 in the cytosol. Octaprenyl-hydroxybenzoate decarboxylase (EC 4.1.1.-), encoded by 1125634.3.4631_6.peg. MetaNetX MNXR3978.
- 2-Octaprenylphenol + H+ + NADPH + O2 → 2-Octaprenyl-6-hydroxyphenol + H2O + NADP+ in the cytosol. R04987 (EC 1.14.13.-), encoded by 1125634.3.3571.peg. MetaNetX MNXR15867.
- 2-Octaprenylphenol + 2 ATP + 3 H2O + NAD+ → 2-Octaprenyl-6-hydroxyphenol + 2 ADP + 3 H+ + NADH + 2 phosphate in the cytosol. 2-Octaprenylphenol hydroxylase (anaerobic), no gene assigned. MetaNetX MNXR3981.
- 2-Oxoglutarate + H+ + Isochorismate ⇌ 2-Succinyl-6-hydroxy-2,4-cyclohexadiene-1-carboxylate + CO2 + Pyruvate in the cytosol. 2 succinyl 6 hydroxy 2 4 cyclohexadiene 1 carboxylate synthase (EC 4.2.99.20, 2.2.1.9), no gene assigned. MetaNetX MNXR27537.
- 2-Succinyl-6-hydroxy-2,4-cyclohexadiene-1-carboxylate → H2O + o-Succinylbenzoate in the cytosol. O-succinylbenzoate-CoA synthase (EC 4.2.1.-), encoded by 1125634.3.2832.peg. MetaNetX MNXR4945.
- ATP + CoA + o-Succinylbenzoate → AMP + Diphosphate + O-Succinylbenzoyl-CoA in the cytosol. o-succinylbenzoate-CoA ligase (EC 6.2.1.26), encoded by 1125634.3.2831.peg. MetaNetX MNXR4944.
- H+ + O-Succinylbenzoyl-CoA → 1,4-Dihydroxy-2-naphthoyl-CoA + H2O in the cytosol. 1,4-dihydroxy-2-naphthoyl-CoA synthase, encoded by EC174750_RS11240.
- 1,4-Dihydroxy-2-naphthoyl-CoA + H2O → CoA + 1,4-Dihydroxy-2-naphthoate + H+ in the cytosol. 1,4-dihydroxy-2-naphthoyl-CoA hydrolase, encoded by 1125634.3.2178.peg.
- O-Succinylbenzoyl-CoA → CoA + 1,4-Dihydroxy-2-naphthoate in the cytosol. naphthoate synthase (EC 4.1.3.36), encoded by 1125634.3.2833.peg. MetaNetX MNXR3857.
- chorismate ⇌ Isochorismate in the cytosol. isochorismate synthase (EC 5.4.99.6), encoded by 1125634.3.2836.peg. MetaNetX MNXR3070.
- 2-Oxoglutarate + H+ + Isochorismate → 2-Succinyl-5-enolpyruvyl-6-hydroxy-3-cyclohexene-1-carboxylate + CO2 in the cytosol. 2-succinyl-5-enolpyruvyl-6-hydroxy-3-cyclohexene-1-carboxylic-acid synthase (EC 2.2.1.9), encoded by 1125634.3.2835.peg. MetaNetX MNXR57284.
- 2-Succinyl-5-enolpyruvyl-6-hydroxy-3-cyclohexene-1-carboxylate → 2-Succinyl-6-hydroxy-2,4-cyclohexadiene-1-carboxylate + Pyruvate in the cytosol. 2-succinyl-6-hydroxy-2,4-cyclohexadiene-1-carboxylate synthase (EC 4.2.99.20), encoded by 1125634.3.2834.peg. MetaNetX MNXR57288.